# Cardiolipin Biosynthesis CL(14:0/20:5(5Z,8Z,11Z,14Z,17Z)/22:5(7Z,10Z,13Z,16Z,19Z)/22:6(4Z,7Z,10Z,13Z,16Z,19Z)) (PW204109)

Organism: Homo sapiens
Category: Metabolic

## Reactions among these elements
1. Dihydroxyacetone phosphate + NADH => Glycerol 3-phosphate + NAD; enzyme: Glycerol-3-phosphate dehydrogenase [NAD(+)], cytoplasmic (GPD1)
2. CDP-DG(14:0/20:5(5Z,8Z,11Z,14Z,17Z)) + Glycerol 3-phosphate => PGP(14:0/20:5(5Z,8Z,11Z,14Z,17Z)) + Cytidine monophosphate; enzyme: CDP-diacylglycerol--glycerol-3-phosphate 3-phosphatidyltransferase, mitochondrial
3. Tetradecanoyl-CoA  + Glycerol 3-phosphate => Coenzyme A + LysoPA(14:0/0:0); enzyme: Glycerol-3-phosphate acyltransferase (GPAM), glycerol-3-phosphate acyltransferase
4. LysoPA(14:0/0:0) + Eicosapentaenoyl-CoA => Coenzyme A + PA(14:0/20:5(5Z,8Z,11Z,14Z,17Z)); enzyme: 1-Acyl-sn-glycerol-3-phosphate acyltransferase epsilon

## Proteins
Glycerol-3-phosphate dehydrogenase [NAD(+)], cytoplasmic (GPD1, P21695); 1-Acyl-sn-glycerol-3-phosphate acyltransferase epsilon (AGPAT5, Q9NUQ2); Phosphatidate cytidylyltransferase 2 (CDS2, O95674); CDP-diacylglycerol--glycerol-3-phosphate 3-phosphatidyltransferase, mitochondrial (PGS1, Q32NB8); Phosphatidylglycerophosphatase and protein-tyrosine phosphatase 1 (PTPMT1, Q8WUK0); Cardiolipin synthase (CRLS1, Q9UJA2); Glycerol-3-phosphate acyltransferase

## Genes in the diagram
GPAM

## Metabolites
CDP-DG(14:0/20:5(5Z,8Z,11Z,14Z,17Z)); CDP-DG(22:5(7Z,10Z,13Z,16Z,19Z)/22:6(4Z,7Z,10Z,13Z,16Z,19Z)); Coenzyme A; Cytidine monophosphate; Cytidine triphosphate; Dihydroxyacetone phosphate; Eicosapentaenoyl-CoA; Glycerol 3-phosphate; Hydrogen Ion; LysoPA(14:0/0:0); NAD; NADH; PA(14:0/20:5(5Z,8Z,11Z,14Z,17Z)); PG(16:0/16:0); PGP(14:0/20:5(5Z,8Z,11Z,14Z,17Z)); Phosphate; Pyrophosphate; Tetradecanoyl-CoA ; Water

## Description
Cardiolipin (CL) is an important component of the inner mitochondrial membrane where it constitutes about 20% of the total lipid composition. It is essential for the optimal function of numerous enzymes that are involved in mitochondrial energy metabolism (Wikipedia). Cardiolipin biosynthesis occurs mainly in the mitochondria, but there also exists an alternative synthesis route for CDP-diacylglycerol that takes place in the endoplasmic reticulum. This second route may supplement this pathway. All membrane-localized enzymes are coloured dark green in the image. First, dihydroxyacetone phosphate (or glycerone phosphate) from glycolysis is used by the cytosolic enzyme glycerol-3-phosphate dehydrogenase [NAD(+)] to synthesize sn-glycerol 3-phosphate. Second, the mitochondrial outer membrane enzyme glycerol-3-phosphate acyltransferase esterifies an acyl-group to the sn-1 position of sn-glycerol 3-phosphate to form 1-acyl-sn-glycerol 3-phosphate (lysophosphatidic acid or LPA). Third, the enzyme 1-acyl-sn-glycerol-3-phosphate acyltransferase converts LPA into phosphatidic acid (PA or 1,2-diacyl-sn-glycerol 3-phosphate) by esterifying an acyl-group to the sn-2 position of the glycerol backbone. PA is then transferred to the inner mitochondrial membrane to continue cardiolipin synthesis. Fourth, magnesium-dependent phosphatidate cytidylyltransferase catalyzes the conversion of PA into CDP-diacylglycerol. Fifth, CDP-diacylglycerol--glycerol-3-phosphate 3-phosphatidyltransferase synthesizes phosphatidylglycerophosphate (PGP). Sixth, phosphatidylglycerophosphatase and protein-tyrosine phosphatase dephosphorylates PGP to form phosphatidylglycerol (PG). Last, cardiolipin synthase catalyzes the synthesis of cardiolipin by transferring a phosphatidyl group from a second CDP-diacylglycerol to PG. It requires a divalent metal cation cofactor.

## References
PMID 16678169, PMID 21173190, PMID 22409430, PMID 16460752